Path2Models BMID000000142122: Arginine and proline metabolism
Organism: Desulfurococcus fermentans DSM 16532
14 reactions and 10 genes.
The model assigns no subsystems; reactions are grouped by the KEGG pathway of their KEGG reaction, so a group may be only a fragment of its pathway. Arrows are two-way because the pipeline did not curate directions.

- H(+) + L-glutamine zwitterion + ADP + phosphate <=> NH4(+) + ATP + L-glutamate in the intracellular. L-Glutamate:ammonia ligase (ADP-forming) (EC 6.3.1.2), encoded by DESFE_RS00515 [Desfe_0099].
- H2O + NAD(+) + L-glutamate <=> H(+) + NADH(2-) + NH4(+) + 2-oxoglutarate in the intracellular. L-glutamate:NAD+ oxidoreductase (deaminating) (EC 1.4.1.2, 1.4.1.3, 1.4.1.4), encoded by DESFE_RS00400 [Desfe_0075] or DESFE_RS02945 [Desfe_0590] or DESFE_RS05645 [Desfe_1133].
- H2O + NADP(+) + L-glutamate <=> H(+) + NH4(+) + 2-oxoglutarate + NADPH in the intracellular. L-Glutamate:NADP+ oxidoreductase (deaminating) (EC 1.4.1.13, 1.4.1.2, 1.4.1.3, 1.4.1.4), encoded by DESFE_RS00400 [Desfe_0075] or DESFE_RS02945 [Desfe_0590] or DESFE_RS05645 [Desfe_1133].
- 2-oxoglutarate + 4-hydroxy-L-glutamate(1-) <=> L-glutamate + D-4-hydroxy-2-oxoglutarate in the intracellular. L-erythro-4-hydroxyglutamate:2-oxoglutarate aminotransferase (EC 2.6.1.1, 2.6.1.23), encoded by DESFE_RS02945 [Desfe_0590].
- 4-hydroxy-L-glutamate(1-) + oxaloacetate <=> D-4-hydroxy-2-oxoglutarate + D-aspartate(1-) in the intracellular. D-Aspartate:2-oxoglutarate aminotransferase (EC 2.6.1.21), encoded by DESFE_RS02945 [Desfe_0590].
- H2O + L-glutamine zwitterion <=> NH4(+) + L-glutamate in the intracellular. L-Glutamine amidohydrolase (EC 1.4.1.13, 1.4.7.1, 3.5.1.2, 3.5.1.38, 4.3.3.6, 6.3.5.4, 6.3.5.5), encoded by DESFE_RS00515 [Desfe_0099].
- 2 H(+) + carbamoyl phosphate(2-) + ADP <=> CO(2) + NH4(+) + ATP in the intracellular. ATP:carbamate phosphotransferase (EC 2.7.2.2), encoded by arcC [Desfe_0107].
- H(+) + S-adenosyl-L-methionine <=> CO(2) + S-adenosylmethioninaminium in the intracellular. S-adenosyl-L-methionine carboxy-lyase [(5-deoxy-5-adenosyl)(3-aminopropyl)methylsulfonium-forming] (EC 4.1.1.50), encoded by speD [Desfe_0101].
- H(+) + spermidine(3+) + 5'-S-methyl-5'-thioadenosine <=> putrescine + S-adenosylmethioninaminium in the intracellular. S-adenosylmethioninamine:putrescine 3-aminopropyltransferase (EC 2.5.1.16), encoded by DESFE_RS03365 [Desfe_0674].
- H(+) + 5'-S-methyl-5'-thioadenosine + spermine(4+) <=> spermidine(3+) + S-adenosylmethioninaminium in the intracellular. S-adenosylmethioninamine:spermidine 3-aminopropyltransferase (EC 2.5.1.16, 2.5.1.22), encoded by DESFE_RS03365 [Desfe_0674].
- H2O + agmatinium(2+) <=> urea + putrescine in the intracellular. Agmatine amidinohydrolase (EC 3.5.3.11), encoded by speB [Desfe_0153].
- H(+) + L-argininium(1+) <=> CO(2) + agmatinium(2+) in the intracellular. L-arginine carboxy-lyase (agmatine-forming) (EC 4.1.1.19), encoded by DESFE_RS04245 [Desfe_0859].
- 3 H(+) + carbamoyl phosphate(2-) + 2 ADP + phosphate <=> CO(2) + NH4(+) + H2O + 2 ATP in the intracellular. Carbon-dioxide:ammonia ligase (ADP-forming,carbamate-phosphorylating) (EC 6.3.4.16), encoded by arcC [Desfe_0107].
- H(+) + L-citrulline zwitterion + phosphate <=> L-ornithinium(1+) + carbamoyl phosphate(2-) in the intracellular. Carbamoyl-phosphate:L-ornithine carbamoyltransferase (EC 2.1.3.3), encoded by argF [Desfe_0212].

Genes: arcC, DESFE_RS00400, DESFE_RS02945, DESFE_RS05645, DESFE_RS00515, DESFE_RS03365, speD, argF, DESFE_RS04245, speB